One subsystem of KBase model GCF_000242455.2, a genome-scale metabolic model of Singulisphaera acidiphila DSM 18658: 15 reactions and 16 genes.
The model file names no subsystems; reactions are grouped by the subsystem or pathway that their identifiers have in BiGG, VMH, KEGG or MetaCyc, so a group may be only a fragment of its pathway.

- Acetyl-CoA + L-Serine -> CoA + O-Acetyl-L-serine in the cytosol. acetyl-CoA:L-serine O-acetyltransferase (EC 2.3.1.30), encoded by SINAC_RS30355. KEGG R00586.
- H2S + O-Acetyl-L-serine -> Acetate + L-Cysteine in the cytosol. O3-acetyl-L-serine:hydrogen-sulfide 2-amino-2-carboxyethyltransferase (EC 2.5.1.47, 2.5.1.65), encoded by SINAC_RS11385 and SINAC_RS12710. KEGG R00897.
- L-Cysteine + O-Acetyl-L-homoserine <-> Acetate + H+ + Cystathionine in the cytosol. O-Acetyl-L-homoserine succinate-lyase (adding cysteine) (EC 2.5.1.48), encoded by SINAC_RS00375. KEGG R03217.
- H2O + L-Cysteine -> NH3 + Pyruvate + H+ + H2S in the cytosol. L-Cysteine hydrogen-sulfide-lyase (deaminating; pyruvate-forming) (EC 4.1.99.1, 4.4.1.1, 4.4.1.28), encoded by SINAC_RS35245. KEGG R00782.
- H2S + O-Succinyl-L-homoserine -> Succinate + Homocysteine in the cytosol. O4-succinyl-L-homoserine:hydrogen sulfide S-(3-amino-3-carboxypropyl)transferase (EC 2.5.1.-, 2.5.1.48), encoded by SINAC_RS17345. KEGG R01288.
- Homocysteine + 5-Methyltetrahydropteroyltri-L-glutamate <-> L-Methionine + Tetrahydropteroyltri-L-glutamate in the cytosol. 5-Methyltetrahydropteroyltri-L-glutamate:L-homocysteine S-methyltransferase (EC 2.1.1.14), encoded by SINAC_RS04380 and SINAC_RS27890. KEGG R04405.
- H2O + ATP + L-Methionine -> Phosphate + PPi + S-Adenosyl-L-methionine + H+ in the cytosol. ATP:L-methionine S-adenosyltransferase (EC 2.5.1.6), encoded by SINAC_RS02750. KEGG R00177.
- H2O + L-Methionine + trdox <-> L-Methionine S-oxide + trdrd in the cytosol. L-methionine:oxidized-thioredoxin S-oxidoreductase (EC 1.8.4.13, 1.8.4.14), encoded by SINAC_RS16915 and SINAC_RS18760. KEGG R02025.
- H2S2O3 + O-Acetyl-L-homoserine + trdrd -> Acetate + H+ + Sulfite + Homocysteine + trdox in the cytosol. O-acetyl-L-homoserine acetate-lyase (L-homocysteine forming), encoded by SINAC_RS17345. KEGG R02026.
- Homocysteine + 5-Methyltetrahydrofolate <-> L-Methionine + Tetrahydrofolate in the cytosol. 5-Methyltetrahydrofolate:L-homocysteine S-methyltransferase (EC 2.1.1.13), encoded by SINAC_RS12955. KEGG R00946.
- H2O + S-Adenosyl-homocysteine <-> Homocysteine + Adenosine in the cytosol. S-Adenosyl-L-homocysteine hydrolase (EC 3.3.1.1), encoded by SINAC_RS20060 and SINAC_RS07685. KEGG R00192.
- H2S + O-Acetyl-L-homoserine -> Acetate + Homocysteine in the cytosol. O-acetyl-L-homoserine:hydrogen sulfide S-(3-amino-3-carboxypropyl)transferase (EC 2.5.1.49, 4.2.99.10), encoded by SINAC_RS17345. KEGG R01287.
- methylthioribose-1-phosphate <-> methylthioribulose-1-phosphate in the cytosol. 5-Methylthio-5-deoxy-D-ribose-1-phosphate ketol-isomerase (EC 5.3.1.23), encoded by SINAC_RS25100. KEGG R04420.
- H2O + O-Succinyl-L-homoserine -> NH3 + Succinate + H+ + 2-Oxobutyrate in the cytosol. O-Succinyl-L-homoserine succinate-lyase (deaminating; 2-oxobutanoate-forming) (EC 2.5.1.48, 4.3.1.-), encoded by SINAC_RS00375. KEGG R00999.
- Acetyl-CoA + L-Homoserine -> CoA + O-Acetyl-L-homoserine in the cytosol. Acetyl-CoA:L-homoserine O-acetyltransferase (EC 2.3.1.31), encoded by SINAC_RS04015. KEGG R01776.

Genes: SINAC_RS30355, SINAC_RS11385, SINAC_RS12710, SINAC_RS25100, SINAC_RS17345, SINAC_RS04380, SINAC_RS27890, SINAC_RS35245, SINAC_RS02750, SINAC_RS00375, SINAC_RS16915, SINAC_RS18760, SINAC_RS04015, SINAC_RS12955, SINAC_RS20060, SINAC_RS07685

Subsystem: Cysteine and methionine metabolism